One subsystem of EMBL GEMs Nitrospira cf moscoviensis SBR1015, a genome-scale metabolic model of Nitrospira cf moscoviensis SBR1015: 31 reactions and 23 genes.
The model file names no subsystems; reactions are grouped by the subsystem or pathway that their identifiers have in BiGG, VMH, KEGG or MetaCyc, so a group may be only a fragment of its pathway.

reaction | equation | compartment | EC | gene rule | PMID
Agmatine/putrescine antiporter (periplasm) | Putrescine [cytosol] + Agmatine [periplasm] <-> Agmatine [cytosol] + Putrescine [periplasm] | several | - | - | -
Calcium efflux  via ABC system | ATP [cytosol] + Calcium [cytosol] + H2O [cytosol] -> ADP [cytosol] + H+ [cytosol] + Phosphate [cytosol] + Calcium [extracellular space] | several | 3.6.3, 3.6.3.8 | WP_087474044.1 | -
Calcium transport inout via proton antiporter | Calcium [cytosol] + H+ [extracellular space] <-> H+ [cytosol] + Calcium [extracellular space] | several | - | WP_087474565.1 | -
Cadminum transport out via antiport | Cadmium [cytosol] + H+ [extracellular space] + Potassium [extracellular space] -> H+ [cytosol] + Potassium [cytosol] + Cadmium [extracellular space] | several | - | WP_087474155.1 | -
Cobalt (Co+2) transport via diffusion (extracellular to cytoplasm) | Co2+ [cytosol] <-> Co2+ [extracellular space] | several | - | WP_087474287.1 | -
Cytosine transport in via proton symport | Cytosine [extracellular space] + H+ [extracellular space] -> Cytosine [cytosol] + H+ [cytosol] | several | - | - | -
Copper export via ATPase | ATP [cytosol] + Cu2+ [cytosol] + H2O [cytosol] -> ADP [cytosol] + H+ [cytosol] + Phosphate [cytosol] + Cu2+ [extracellular space] | several | 3.6.3.4 | WP_087474054.1 or WP_087475854.1 | -
Cys Gly transport in via symport | Cys-Gly [extracellular space] + H+ [extracellular space] -> Cys-Gly [cytosol] + H+ [cytosol] | several | - | - | -
Iron (II) transport via ABC system | ATP [cytosol] + H2O [cytosol] + Fe2+ [extracellular space] -> ADP [cytosol] + Fe2+ [cytosol] + H+ [cytosol] + Phosphate [cytosol] | several | - | WP_087473735.1 | -
D-galactonate transport via proton symport, reversible | D-Galactonate [extracellular space] + H+ [extracellular space] <-> D-Galactonate [cytosol] + H+ [cytosol] | several | - | WP_087474708.1 | -
D-galacturonate transport via proton symport, reversible | D-Galacturonate [extracellular space] + H+ [extracellular space] <-> D-Galacturonate [cytosol] + H+ [cytosol] | several | - | WP_087474708.1 | -
D-glucuronate transport via proton symport, reversible | D-Glucuronate [extracellular space] + H+ [extracellular space] <-> D-Glucuronate [cytosol] + H+ [cytosol] | several | - | WP_087474708.1 | -
Hexanesulfonate transport via ABC system | ATP [cytosol] + H2O [cytosol] + Hexanesulfonate [extracellular space] -> ADP [cytosol] + H+ [cytosol] + Phosphate [cytosol] + Hexanesulfonate [cytosol] | several | - | - | -
Indoleacetaldehyde transport  extracellular | Indole 3 acetaldehyde [cytosol] <-> Indole 3 acetaldehyde [extracellular space] | several | - | - | -
Malate HNa lactate antiporter | L-Lactate [cytosol] + Sodium [cytosol] + 2 H+ [extracellular space] + L-Malate [extracellular space] -> 2 H+ [cytosol] + L-Malate [cytosol] + L-Lactate [extracellular space] + Sodium [extracellular space] | several | - | - | -
Maltose transport via ABC system | ATP [cytosol] + H2O [cytosol] + Maltose [extracellular space] -> ADP [cytosol] + H+ [cytosol] + Maltose [cytosol] + Phosphate [cytosol] | several | 3.6.3.19 | - | -
MAN6P transport inout via proton symport | H+ [extracellular space] + D-Mannose 6-phosphate [extracellular space] <-> H+ [cytosol] + D-Mannose 6-phosphate [cytosol] | several | - | - | -
Magnesium transport in/out via permease (no H+) | Magnesium [extracellular space] -> Magnesium [cytosol] | several | - | WP_087473809.1 or WP_087474013.1 or WP_087474287.1 | -
NADH: quinone oxidoreductas, NQR-type | 4 H+ [cytosol] + Sodium [cytosol] + NADH [cytosol] + Ubiquinone-8 [cytosol] -> NAD+ [cytosol] + Ubiquinol-8 [cytosol] + 3 H+ [periplasm] + Sodium [periplasm] | several | - | WP_087475324.1 and WP_087475325.1 and WP_087475326.1 and WP_087475327.1 and WP_087475328.1 and WP_087475329.1 | -
Ammonia ireversible transport (periplasm) | H+ [periplasm] + Ammonium [periplasm] -> H+ [cytosol] + Ammonium [cytosol] | several | - | WP_087474611.1 | -
O-antigen unit (O5) translocase | H+ [periplasm] + Undecaprenyl diphosphate galactose-rhamnose-mannose-abequose-acetyl [cytosol] -> H+ [cytosol] + Undecaprenyl diphosphate galactose-rhamnose-mannose-abequose-acetyl [periplasm] | several | - | - | -
O-antigen unit (O5) translocase | Undecaprenyl diphosphate galactose-rhamnose-mannose-abequose-acetyl [periplasm] -> Undecaprenyl diphosphate galactose-rhamnose-mannose-abequose-acetyl [extracellular space] | several | - | - | -
Octadecenoate transport via proton symport | H+ [periplasm] + Octadecenoate (n-C18:1) [periplasm] -> H+ [cytosol] + Octadecenoate (n-C18:1) [cytosol] | several | - | - | -
L phenylalanine reversible transport via proton symport | H+ [extracellular space] + L-Phenylalanine [extracellular space] <-> H+ [cytosol] + L-Phenylalanine [cytosol] | several | - | - | -
Phosphate transport via ABC system | ATP [cytosol] + H2O [cytosol] + Phosphate [extracellular space] -> ADP [cytosol] + H+ [cytosol] + 2 Phosphate [cytosol] | several | 3.6.3.27 | WP_087473303.1 or WP_087475857.1 or (WP_087473303.1 and WP_087473611.1 and WP_087475855.1 and WP_087475856.1) | -
Sulfate transport in via proton symport | H+ [extracellular space] + Sulfate [extracellular space] -> H+ [cytosol] + Sulfate [cytosol] | several | - | WP_087475586.1 | -
Sulfur diffusion | Sulfur [extracellular space] <-> Sulfur [cytosol] | several | - | none (spontaneous) | -
Thiamine transport via ABC system | ATP [cytosol] + H2O [cytosol] + Thiamin [extracellular space] -> ADP [cytosol] + H+ [cytosol] + Phosphate [cytosol] + Thiamin [cytosol] | several | - | - | -
Tetradecanoate transport via proton symport | H+ [periplasm] + Tetradecanoate (n-C14:0) [periplasm] -> H+ [cytosol] + Tetradecanoate (n-C14:0) [cytosol] | several | - | - | -
Citrate transport in via Zn complex | Citrate [extracellular space] + H+ [extracellular space] + Zinc [extracellular space] -> Citrate [cytosol] + H+ [cytosol] + Zinc [cytosol] | several | - | - | -
Zinc transport out via antiport | Zinc [cytosol] + H+ [extracellular space] + Potassium [extracellular space] -> H+ [cytosol] + Potassium [cytosol] + Zinc [extracellular space] | several | - | WP_087474155.1 | -

Genes: WP_087474044.1, WP_087474565.1, WP_087474155.1, WP_087474287.1, WP_087474054.1, WP_087475854.1, WP_087473735.1, WP_087474708.1, WP_087473809.1, WP_087474013.1, WP_087475324.1, WP_087475325.1, WP_087475326.1, WP_087475327.1, WP_087475328.1, WP_087475329.1, WP_087474611.1, WP_087473303.1, WP_087475857.1, WP_087473611.1, WP_087475855.1, WP_087475856.1, WP_087475586.1

Subsystem: Transport